Path2Models BMID000000141445: Steroid biosynthesis
Organism: Rhodobacter sphaeroides (strain ATCC 17029 / ATH 2.4.9)
3 reactions and 2 genes.
The model assigns no subsystems; reactions are grouped by the KEGG pathway of their KEGG reaction, so a group may be only a fragment of its pathway. Arrows are two-way because the pipeline did not curate directions.

reaction | equation | compartment | EC | gene rule | PMID
farnesyl-diphosphate:farnesyl-diphosphate farnesyltransferase | 2 Farnesyl diphosphate ⇌ diphosphate(3-) + presqualene diphosphate | intracellular | 2.5.1.-, 2.5.1.103, 2.5.1.21, 2.5.1.96 | MetaCyc_GHC8_1404_MONOMER or MetaCyc_GHC8_1946_MONOMER | -
presqualene-diphosphate diphosphate-lyase (reducing, squalene-forming) | H(+) + presqualene diphosphate + NADPH ⇌ diphosphate(3-) + squalene + NADP(+) | intracellular | 1.3.1.-, 1.3.1.96, 2.5.1.21 | MetaCyc_GHC8_1404_MONOMER or MetaCyc_GHC8_1946_MONOMER | -
squalene,NADPH:oxygen oxidoreductase (2,3-epoxidizing) | H(+) + squalene + dioxygen + NADPH ⇌ (S)-2,3-epoxysqualene + H2O + NADP(+) | intracellular | 1.14.13.132, 1.14.99.7 | - | -

Genes: MetaCyc_GHC8_1404_MONOMER, MetaCyc_GHC8_1946_MONOMER